Path2Models BMID000000141034: Fatty acid elongation
Organism: Desulfitobacterium hafniense (strain DCB-2 / DSM 10664)
15 reactions and 15 genes.
The model assigns no subsystems; reactions are grouped by the KEGG pathway of their KEGG reaction, so a group may be only a fragment of its pathway. Arrows are two-way because the pipeline did not curate directions.

- CoA + 3-oxohexanoyl-CoA ⇌ acetyl-CoA(4-) + butanoyl-CoA in the intracellular. butanoyl-CoA:acetyl-CoA C-butanoyltransferase (EC 2.3.1.155, 2.3.1.16, 2.3.1.9), encoded by Dhaf_0602 or Dhaf_0609 or Dhaf_2694 or Dhaf_2857 or Dhaf_3545 or Dhaf_4531.
- CoA + 3-oxooctanoyl-CoA ⇌ acetyl-CoA(4-) + hexanoyl-CoA in the intracellular. Hexanoyl-CoA:acetyl-CoA C-acyltransferase (EC 2.3.1.155, 2.3.1.16, 2.3.1.9), encoded by Dhaf_4531.
- CoA + 3-oxodecanoyl-CoA ⇌ acetyl-CoA(4-) + octanoyl-CoA(4-) in the intracellular. Octanoyl-CoA:acetyl-CoA C-acyltransferase (EC 2.3.1.155, 2.3.1.16, 2.3.1.9), encoded by Dhaf_4531.
- CoA + 3-oxolauroyl-CoA ⇌ acetyl-CoA(4-) + decanoyl-CoA in the intracellular. Decanoyl-CoA:acetyl-CoA C-acyltransferase (EC 2.3.1.155, 2.3.1.16, 2.3.1.9), encoded by Dhaf_4531.
- CoA + 3-oxotetradecanoyl-CoA ⇌ acetyl-CoA(4-) + lauroyl-CoA(4-) in the intracellular. Lauroyl-CoA:acetyl-CoA C-acyltransferase (EC 2.3.1.155, 2.3.1.16, 2.3.1.9), encoded by Dhaf_4531.
- CoA + 3-oxopalmitoyl-CoA(4-) ⇌ acetyl-CoA(4-) + myristoyl-CoA(4-) in the intracellular. myristoyl-CoA:acetylCoA C-myristoyltransferase (EC 2.3.1.155, 2.3.1.16, 2.3.1.9), encoded by Dhaf_4531.
- H(+) + NADPH + trans-hex-2-enoyl-CoA ⇌ NADP(+) + hexanoyl-CoA in the intracellular. trans-Hex-2-enoyl-CoA reductase (EC 1.3.1.38, 1.3.1.8), encoded by Dhaf_2695.
- H(+) + NADH(2-) + 3-oxohexanoyl-CoA ⇌ (S)-3-hydroxyhexanoyl-CoA + NAD(+) in the intracellular. (S)-hydroxyhexanoyl-CoA:NAD+ oxidoreductase (EC 1.1.1.211, 1.1.1.35), encoded by Dhaf_4532.
- H(+) + NADH(2-) + 3-oxooctanoyl-CoA ⇌ (S)-3-hydroxyoctanoyl-CoA + NAD(+) in the intracellular. (S)-hydroxyoctanoyl-CoA:NAD+ oxidoreductase (EC 1.1.1.211, 1.1.1.35), encoded by Dhaf_4532.
- H(+) + NADH(2-) + 3-oxodecanoyl-CoA ⇌ (S)-3-hydroxydecanoyl-CoA + NAD(+) in the intracellular. (S)-hydroxydecanoyl-CoA:NAD+ oxidoreductase (EC 1.1.1.211, 1.1.1.35), encoded by Dhaf_4532.
- H2O + trans-dec-2-enoyl-CoA ⇌ (S)-3-hydroxydecanoyl-CoA in the intracellular. (S)-Hydroxydecanoyl-CoA hydro-lyase (EC 4.2.1.17, 4.2.1.74), encoded by MetaCyc_GCV8_1040_MONOMER or MetaCyc_GCV8_2920_MONOMER or MetaCyc_GCV8_3726_MONOMER or MetaCyc_GCV8_4622_MONOMER or MetaCyc_GCV8_4686_MONOMER.
- H(+) + NADH(2-) + 3-oxolauroyl-CoA ⇌ (S)-3-hydroxylauroyl-CoA + NAD(+) in the intracellular. (S)-3-hydroxydodecanoyl-CoA:NAD+ oxidoreductase (EC 1.1.1.211, 1.1.1.35), encoded by Dhaf_4532.
- H(+) + NADH(2-) + 3-oxotetradecanoyl-CoA ⇌ (S)-3-hydroxytetradecanoyl-CoA + NAD(+) in the intracellular. (S)-3-Hydroxytetradecanoyl-CoA:NAD+ oxidoreductase (EC 1.1.1.211, 1.1.1.35), encoded by Dhaf_4532.
- H(+) + NADH(2-) + 3-oxopalmitoyl-CoA(4-) ⇌ NAD(+) + (S)-3-hydroxypalmitoyl-CoA in the intracellular. (S)-3-Hydroxyhexadecanoyl-CoA:NAD+ oxidoreductase (EC 1.1.1.211, 1.1.1.35), encoded by Dhaf_4532.
- H2O + palmitoyl-CoA ⇌ H(+) + palmitate + CoA in the intracellular. Palmitoyl-CoA hydrolase (EC 3.1.2.2, 3.1.2.22), encoded by Dhaf_3455 or Dhaf_3638.

Genes: Dhaf_0602, Dhaf_0609, Dhaf_2694, Dhaf_2857, Dhaf_3545, Dhaf_4531, Dhaf_4532, Dhaf_2695, Dhaf_3455, Dhaf_3638, MetaCyc_GCV8_1040_MONOMER, MetaCyc_GCV8_2920_MONOMER, MetaCyc_GCV8_3726_MONOMER, MetaCyc_GCV8_4622_MONOMER, MetaCyc_GCV8_4686_MONOMER